Butanoate metabolism in Streptococcus dysgalactiae subsp equisimilis RE378
Subsystem of AGORA2 Streptococcus dysgalactiae subsp equisimilis RE378, a genome-scale metabolic model of Streptococcus dysgalactiae subsp equisimilis RE378, version 2.01. It holds 3 reactions and 7 genes.

1. acetoin dehydrogenase complex (ACTNDH), EC 2.3.1.190
   (R)-Acetoin + CoA + NAD+ <=> Acetaldehyde + Acetyl-CoA + H+ + NADH  (cytosol)
   Genes: GGS_RS05940 and GGS_RS05930 and GGS_RS05950 and GGS_RS05945

2. butyrate---acetoacetate CoA-transferase (BCOAACT), EC 2.8.3.9
   Acetoacetate + Butanoyl-CoA <=> Acetoacetyl-CoA + Butyrate  (cytosol)
   Genes: GGS_RS08090 or GGS_RS08095

3. succinate-semialdehyde dehydrogenase (NAD), reversible (SSALxr), EC 1.2.1.16, 1.2.1.24
   H2O + NAD+ + Succinic semialdehyde <=> 2 H+ + NADH + Succinate  (cytosol)
   Genes: GGS_RS05740